Transport, Inner Membrane in an organism or community that the file does not name
Subsystem of SRR9206372.asm1 (Gibbons-Lab/2021_microbiome_course_data), a genome-scale metabolic model of an organism or community that the file does not name. It holds 159 reactions and 48 genes.
The model file names no subsystems; reactions are grouped by the subsystem or pathway that their identifiers have in BiGG, VMH, KEGG or MetaCyc, so a group may be only a fragment of its pathway.

1. 1,2 diacylglycerol transport via flipping (periplasm to cytoplasm, n-C14:0) (12DGR140tipp)
   1,2-Diacyl-sn-glycerol (ditetradecanoyl, n-C14:0) [periplasm] → 1,2-Diacyl-sn-glycerol (ditetradecanoyl, n-C14:0) [cytosol]

2. 1,2 diacylglycerol transport via flipping (periplasm to cytoplasm, n-C16:0) (12DGR160tipp)
   1,2-Diacyl-sn-glycerol (dihexadecanoyl, n-C16:0) [periplasm] → 1,2-Diacyl-sn-glycerol (dihexadecanoyl, n-C16:0) [cytosol]

3. 1,2 diacylglycerol transport via flipping (periplasm to cytoplasm, n-C18:0) (12DGR180tipp)
   1,2-Diacyl-sn-glycerol (dioctadecanoyl, n-C18:0) [periplasm] → 1,2-Diacyl-sn-glycerol (dioctadecanoyl, n-C18:0) [cytosol]

4. 1,2 diacylglycerol transport via flipping (periplasm to cytoplasm, n-C18:1) (12DGR181tipp)
   1,2-Diacyl-sn-glycerol (dioctadec-11-enoyl, n-C18:1) [periplasm] → 1,2-Diacyl-sn-glycerol (dioctadec-11-enoyl, n-C18:1) [cytosol]

5. 1,4-alpha-D-glucan transport via ABC system (periplasm) (14GLUCANabcpp)
   1,4-alpha-D-glucan [periplasm] + ATP [cytosol] + H2O [cytosol] → 1,4-alpha-D-glucan [cytosol] + ADP [cytosol] + H+ [cytosol] + Phosphate [cytosol]

6. 2-Acyl-sn-glycero-3-phosphatidate (n-C14:1) transporter via facilitated diffusion (periplasm) (2AGPA141tipp)
   2-tetradec-7-enoyl-sn-glycerol 3-phosphate [periplasm] → 2-tetradec-7-enoyl-sn-glycerol 3-phosphate [cytosol]

7. 2-Acyl-sn-glycero-3-phosphoethanolamine (n-C12:0) transporter via facilitated diffusion (periplasm) (2AGPE120tipp)
   2-Acyl-sn-glycero-3-phosphoethanolamine (n-C12:0) [periplasm] → 2-Acyl-sn-glycero-3-phosphoethanolamine (n-C12:0) [cytosol]

8. 2-Acyl-sn-glycero-3-phosphoethanolamine (n-C14:0) transporter via facilitated diffusion (periplasm) (2AGPE140tipp)
   2-Acyl-sn-glycero-3-phosphoethanolamine (n-C14:0) [periplasm] → 2-Acyl-sn-glycero-3-phosphoethanolamine (n-C14:0) [cytosol]

9. 2-Acyl-sn-glycero-3-phosphoethanolamine (n-C14:1) transporter via facilitated diffusion (periplasm) (2AGPE141tipp)
   2-Acyl-sn-glycero-3-phosphoethanolamine (n-C14:1) [periplasm] → 2-Acyl-sn-glycero-3-phosphoethanolamine (n-C14:1) [cytosol]

10. 2-Acyl-sn-glycero-3-phosphoethanolamine (n-C16:0) transporter via facilitated diffusion (periplasm) (2AGPE160tipp)
   2-Acyl-sn-glycero-3-phosphoethanolamine (n-C16:0) [periplasm] → 2-Acyl-sn-glycero-3-phosphoethanolamine (n-C16:0) [cytosol]
   Genes: k141_48_157

11. 2-Acyl-sn-glycero-3-phosphoethanolamine (n-C16:1) transporter via facilitated diffusion (periplasm) (2AGPE161tipp)
   2-Acyl-sn-glycero-3-phosphoethanolamine (n-C16:1) [periplasm] → 2-Acyl-sn-glycero-3-phosphoethanolamine (n-C16:1) [cytosol]
   Genes: k141_48_157

12. 2-Acyl-sn-glycero-3-phosphoethanolamine (n-C18:0) transporter via facilitated diffusion (periplasm) (2AGPE180tipp)
   2-Acyl-sn-glycero-3-phosphoethanolamine (n-C18:0) [periplasm] → 2-Acyl-sn-glycero-3-phosphoethanolamine (n-C18:0) [cytosol]
   Genes: k141_48_157

13. 2-Acyl-sn-glycero-3-phosphoethanolamine (n-C18:1) transporter via facilitated diffusion (periplasm) (2AGPE181tipp)
   2-Acyl-sn-glycero-3-phosphoethanolamine (n-C18:1) [periplasm] → 2-Acyl-sn-glycero-3-phosphoethanolamine (n-C18:1) [cytosol]
   Genes: k141_48_157

14. 2-Acyl-sn-glycero-3-phosphoglycerol (n-C12:0) transporter via facilitated diffusion (periplasm) (2AGPG120tipp)
   2-Acyl-sn-glycero-3-phosphoglycerol (n-C12:0) [periplasm] → 2-Acyl-sn-glycero-3-phosphoglycerol (n-C12:0) [cytosol]

15. 2-Acyl-sn-glycero-3-phosphoglycerol (n-C14:1) transporter via facilitated diffusion (periplasm) (2AGPG141tipp)
   2-Acyl-sn-glycero-3-phosphoglycerol (n-C14:1) [periplasm] → 2-Acyl-sn-glycero-3-phosphoglycerol (n-C14:1) [cytosol]

16. 2-Acyl-sn-glycero-3-phosphoglycerol (n-C16:0) transporter via facilitated diffusion (periplasm) (2AGPG160tipp)
   2-Acyl-sn-glycero-3-phosphoglycerol (n-C16:0) [periplasm] → 2-Acyl-sn-glycero-3-phosphoglycerol (n-C16:0) [cytosol]
   Genes: k141_48_157

17. 2-Acyl-sn-glycero-3-phosphoglycerol (n-C16:1) transporter via facilitated diffusion (periplasm) (2AGPG161tipp)
   2-Acyl-sn-glycero-3-phosphoglycerol (n-C16:1) [periplasm] → 2-Acyl-sn-glycero-3-phosphoglycerol (n-C16:1) [cytosol]
   Genes: k141_48_157

18. 2-Acyl-sn-glycero-3-phosphoglycerol (n-C18:0) transporter via facilitated diffusion (periplasm) (2AGPG180tipp)
   2-Acyl-sn-glycero-3-phosphoglycerol (n-C18:0) [periplasm] → 2-Acyl-sn-glycero-3-phosphoglycerol (n-C18:0) [cytosol]
   Genes: k141_48_157

19. 2-Acyl-sn-glycero-3-phosphoglycerol (n-C18:1) transporter via facilitated diffusion (periplasm) (2AGPG181tipp)
   2-Acyl-sn-glycero-3-phosphoglycerol (n-C18:1) [periplasm] → 2-Acyl-sn-glycero-3-phosphoglycerol (n-C18:1) [cytosol]
   Genes: k141_48_157

20. D Glycerate 2 phosphate phosphate antiporter periplasm (2PGt6pp)
   D-Glycerate 2-phosphate [periplasm] + Phosphate [cytosol] → D-Glycerate 2-phosphate [cytosol] + Phosphate [periplasm]
   Genes: k141_30_118

21. 3 Phospho D glycerate phosphate antiporter periplasm (3PGt6pp)
   3-Phospho-D-glycerate [periplasm] + Phosphate [cytosol] → 3-Phospho-D-glycerate [cytosol] + Phosphate [periplasm]
   Genes: k141_30_118

22. Adenosine transport in via proton symport (periplasm) (ADNt2pp)
   Adenosine [periplasm] + H+ [periplasm] → Adenosine [cytosol] + H+ [cytosol]
   Genes: k141_62_31

23. D-alanyl-D-alanine (DalaDala) transport via ABC system (periplasm) (ALAALAabcpp)
   D-Alanyl-D-alanine [periplasm] + ATP [cytosol] + H2O [cytosol] → ADP [cytosol] + D-Alanyl-D-alanine [cytosol] + H+ [cytosol] + Phosphate [cytosol]
   Genes: k141_43_414

24. L-alanine transport via ABC system (periplasm) (ALAabcpp)
   L-Alanine [periplasm] + ATP [cytosol] + H2O [cytosol] → ADP [cytosol] + L-Alanine [cytosol] + H+ [cytosol] + Phosphate [cytosol]
   Genes: k141_5_19 or (k141_16_180 and k141_5_19)

25. L-alanine transport in via sodium symport (periplasm) (ALAt4pp)
   L-Alanine [periplasm] + Sodium [periplasm] → L-Alanine [cytosol] + Sodium [cytosol]
   Genes: k141_43_153

26. Ampicilin transport  periplasm (APCtpp)
   Ampicillin [periplasm] → Ampicillin [cytosol]

27. L-aspartate transport via ABC system (periplasm) (ASPabcpp), EC 3.6.3.21
   L-Aspartate [periplasm] + ATP [cytosol] + H2O [cytosol] → ADP [cytosol] + L-Aspartate [cytosol] + H+ [cytosol] + Phosphate [cytosol]
   Genes: k141_34_161 or k141_54_34

28. L-aspartate uptake via facillitated diffusion (ASPtpp)
   L-Aspartate [periplasm] ⇌ L-Aspartate [cytosol]
   Genes: k141_14_55

29. Calcium transport via ABC system (periplasm) (CA2abcpp), EC 3.6.3.8
   ATP [cytosol] + Calcium [periplasm] + H2O [cytosol] → ADP [cytosol] + Calcium [cytosol] + H+ [cytosol] + Phosphate [cytosol]
   Genes: k141_17_9

30. Cadmium (Cd+2) transport out via proton antiport (periplasm) (CD2t4pp)
   Cadmium [cytosol] + H+ [periplasm] + Potassium [periplasm] → Cadmium [periplasm] + H+ [cytosol] + Potassium [cytosol]
   Genes: k141_24_241 or k141_38_71 or (k141_24_241 and k141_48_445) or (k141_38_71 and k141_48_445)

31. L-Cysteinylglycine (Cys-Gly) transport via ABC system (periplasm) (CGLYabcpp)
   ATP [cytosol] + Cys Gly [periplasm] + H2O [cytosol] → ADP [cytosol] + Cys Gly [cytosol] + H+ [cytosol] + Phosphate [cytosol]
   Genes: k141_43_414

32. Choline transport via ABC system (periplasm) (CHLabcpp)
   ATP [cytosol] + Choline [periplasm] + H2O [cytosol] → ADP [cytosol] + Choline [cytosol] + H+ [cytosol] + Phosphate [cytosol]
   Genes: k141_48_76 or k141_54_34

33. Chloramphenicol transport via diffusion  periplasm to cytosol (CMt2ppi)
   Chloramphenicol [periplasm] → Chloramphenicol [cytosol]

34. CO2 transporter via diffusion (periplasm) (CO2tpp)
   CO2 [periplasm] ⇌ CO2 [cytosol]
   Genes: none (spontaneous)

35. Cobalt transport out via proton antiporter (periplasm) (COBALTt4pp)
   Co2+ [cytosol] + H+ [periplasm] + Potassium [periplasm] → Co2+ [periplasm] + H+ [cytosol] + Potassium [cytosol]
   Genes: k141_24_241 or k141_38_71 or (k141_24_241 and k141_48_445) or (k141_38_71 and k141_48_445)

36. Copper transport via ABC system (periplasm) (CUabcpp), EC 3.6.3.4
   ATP [cytosol] + Copper [periplasm] + H2O [cytosol] → ADP [cytosol] + Copper [cytosol] + H+ [cytosol] + Phosphate [cytosol]
   Genes: k141_38_93 or (k141_16_143 and k141_16_203)

37. Cytidine transport in via proton symport (periplasm) (CYTDt2pp)
   Cytidine [periplasm] + H+ [periplasm] → Cytidine [cytosol] + H+ [cytosol]
   Genes: k141_62_31

38. Deoxyadenosine transport in via proton symport (periplasm) (DADNt2pp)
   Deoxyadenosine [periplasm] + H+ [periplasm] → Deoxyadenosine [cytosol] + H+ [cytosol]
   Genes: k141_62_31

39. D-alanine transport via ABC peptide transporter (DALAabcpp)
   D-Alanine [periplasm] + ATP [cytosol] + H2O [cytosol] → ADP [cytosol] + D-Alanine [cytosol] + H+ [cytosol] + Phosphate [cytosol]
   Genes: k141_30_110 and k141_5_19

40. Deoxycytidine transport in via proton symport (periplasm) (DCYTt2pp)
   Deoxycytidine [periplasm] + H+ [periplasm] → Deoxycytidine [cytosol] + H+ [cytosol]
   Genes: k141_62_31

41. Deoxyguanosine transport in via proton symport (periplasm) (DGSNt2pp)
   Deoxyguanosine [periplasm] + H+ [periplasm] → Deoxyguanosine [cytosol] + H+ [cytosol]
   Genes: k141_62_31

42. Deoxyinosine transport in via proton symport (periplasm) (DINSt2pp)
   Deoxyinosine [periplasm] + H+ [periplasm] → Deoxyinosine [cytosol] + H+ [cytosol]
   Genes: k141_62_31

43. Deoxyuridine transport in via proton symport (periplasm) (DURIt2pp)
   Deoxyuridine [periplasm] + H+ [periplasm] → Deoxyuridine [cytosol] + H+ [cytosol]
   Genes: k141_62_31

44. Fructose-6-phosphate transport via phosphate antiport (periplasm) (F6Pt6_2pp)
   D-Fructose 6-phosphate [periplasm] + 2 Phosphate [cytosol] → D-Fructose 6-phosphate [cytosol] + 2 Phosphate [periplasm]
   Genes: k141_30_118

45. Fatty-acid--CoA ligase (pentanoate / valerate transport via vectoral Co-A coupling) (FACOAL50t2pp)
   ATP [cytosol] + CoA [cytosol] + H+ [periplasm] + Pentanoate [periplasm] → AMP [cytosol] + H+ [cytosol] + Diphosphate [cytosol] + Pentanoyl-CoA [cytosol]
   Genes: k141_16_73 or k141_17_50

46. Formaldehyde transport via diffusion (periplasm) (FALDtpp)
   Formaldehyde [periplasm] ⇌ Formaldehyde [cytosol]
   Genes: none (spontaneous)

47. Iron (III) transport via ABC system (GTP) (periplasm) (FE3Gabcpp)
   Iron (Fe3+) [periplasm] + GTP [cytosol] + H2O [cytosol] → Iron (Fe3+) [cytosol] + GDP [cytosol] + H+ [cytosol] + Phosphate [cytosol]
   Genes: k141_54_44

48. Enterochelin transport2 via ABC system periplasm (FEENTER2tpp)
   ATP [cytosol] + Enterochelin [cytosol] + H2O [cytosol] → ADP [cytosol] + Enterochelin [periplasm] + H+ [cytosol] + Phosphate [cytosol]
   Genes: k141_30_35

49. Fumarate transport via diffusion in (periplasm) (FUMt1pp)
   Fumarate [periplasm] ⇌ Fumarate [cytosol]
   Genes: k141_14_55

50. Glucose-6-phosphate transport via phosphate antiport (periplasm) (G6Pt6_2pp)
   D-Glucose 6-phosphate [periplasm] + 2 Phosphate [cytosol] → D-Glucose 6-phosphate [cytosol] + 2 Phosphate [periplasm]
   Genes: k141_30_118

51. D-galactose transport in via proton symport (periplasm) (GALt2pp)
   D-Galactose [periplasm] + H+ [periplasm] → D-Galactose [cytosol] + H+ [cytosol]
   Genes: k141_43_125

52. D-Glucosamine 6-phosphate transport via phosphate antiport (periplasm) (GAM6Pt6_2pp)
   D-Glucosamine 6-phosphate [periplasm] + 2 Phosphate [cytosol] → D-Glucosamine 6-phosphate [cytosol] + 2 Phosphate [periplasm]
   Genes: k141_30_118

53. D-glucuronate transport via proton symport, reversible (periplasm) (GLCURt2rpp)
   D-Glucuronate [periplasm] + H+ [periplasm] → D-Glucuronate [cytosol] + H+ [cytosol]
   Genes: k141_48_175

54. D-glucose transport in via proton symport (periplasm) (GLCt2pp)
   D-Glucose [periplasm] + H+ [periplasm] → D-Glucose [cytosol] + H+ [cytosol]
   Genes: k141_43_125

55. L-glutamine transport via ABC system (periplasm) (GLNabcpp), EC 3.6.3.21
   ATP [cytosol] + L-Glutamine [periplasm] + H2O [cytosol] → ADP [cytosol] + L-Glutamine [cytosol] + H+ [cytosol] + Phosphate [cytosol]
   Genes: k141_34_161 or k141_54_34

56. L-glutamate transport via ABC system (periplasm) (GLUabcpp), EC 3.6.3.21
   ATP [cytosol] + L-Glutamate [periplasm] + H2O [cytosol] → ADP [cytosol] + L-Glutamate [cytosol] + H+ [cytosol] + Phosphate [cytosol]
   Genes: k141_34_161 or k141_54_34

57. Glycerol-3-phosphate : phosphate antiporter (periplasm) (GLYC3Pt6pp)
   Glycerol 3-phosphate [periplasm] + Phosphate [cytosol] → Glycerol 3-phosphate [cytosol] + Phosphate [periplasm]
   Genes: k141_30_118

58. Glycerol transport via channel (periplasm) (GLYCtpp)
   Glycerol [cytosol] ⇌ Glycerol [periplasm]
   Genes: none (spontaneous)

59. Guanosine transport in via proton symport (periplasm) (GSNt2pp)
   Guanosine [periplasm] + H+ [periplasm] → Guanosine [cytosol] + H+ [cytosol]
   Genes: k141_62_31

60. Glutathione export via ABC system (cytoplasm to periplasm) (GTHRDabc2pp)
   ATP [cytosol] + Reduced glutathione [cytosol] + H2O [cytosol] → ADP [cytosol] + Reduced glutathione [periplasm] + H+ [cytosol] + Phosphate [cytosol]
   Genes: k141_30_35

61. H2O transport via diffusion (periplasm) (H2Otpp)
   H2O [periplasm] ⇌ H2O [cytosol]
   Genes: none (spontaneous)

62. Hydrogen transport diffusion (periplasm) (H2tpp)
   Hydrogen [periplasm] ⇌ Hydrogen [cytosol]
   Genes: none (spontaneous)

63. Mercury  Hg2  transport via diffusion  periplasm to cytoplasm (HG2tppi)
   Mercury charged 2 [periplasm] → Mercury charged 2 [cytosol]

64. H+/K+ gastric/non-gastric P-ATPase and ABC ATPase (periplasm) (HKtpp), EC 3.6.3.10, 3.6.3.12
   ATP [cytosol] + H2O [cytosol] + Potassium [periplasm] → ADP [cytosol] + H+ [periplasm] + Potassium [cytosol] + Phosphate [cytosol]
   Genes: k141_43_117 and k141_43_118 and k141_43_119

65. L-isoleucine transport via ABC system (periplasm) (ILEabcpp)
   ATP [cytosol] + H2O [cytosol] + L-Isoleucine [periplasm] → ADP [cytosol] + H+ [cytosol] + L-Isoleucine [cytosol] + Phosphate [cytosol]
   Genes: k141_16_180 or k141_34_161 or k141_5_19 or (k141_16_180 and k141_5_19) or (k141_30_110 and k141_5_19)

66. Indole transport via proton symport, irreversible (periplasm) (INDOLEt2pp)
   H+ [periplasm] + Indole [periplasm] → H+ [cytosol] + Indole [cytosol]
   Genes: k141_16_120 or k141_54_47 or (k141_16_120 and k141_38_71) or (k141_38_71 and k141_54_47)

67. Inosine transport in via proton symport (periplasm) (INSt2pp)
   H+ [periplasm] + Inosine [periplasm] → H+ [cytosol] + Inosine [cytosol]
   Genes: k141_62_31

68. Lactose transport via proton aniport (periplasm) (LCTSt3ipp)
   H+ [periplasm] + Lactose [cytosol] → H+ [cytosol] + Lactose [periplasm]
   Genes: k141_34_169

69. L-leucine transport via ABC system (periplasm) (LEUabcpp)
   ATP [cytosol] + H2O [cytosol] + L-Leucine [periplasm] → ADP [cytosol] + H+ [cytosol] + L-Leucine [cytosol] + Phosphate [cytosol]
   Genes: k141_16_180 or k141_34_161 or k141_5_19 or (k141_16_180 and k141_5_19) or (k141_30_110 and k141_5_19)

70. L-lysine transport via ABC system (periplasm) (LYSabcpp), EC 3.6.3.21
   ATP [cytosol] + H2O [cytosol] + L-Lysine [periplasm] → ADP [cytosol] + H+ [cytosol] + L-Lysine [cytosol] + Phosphate [cytosol]
   Genes: k141_34_161

71. L-Lyxose transport via proton symport (periplasm) (LYXt2pp)
   H+ [periplasm] + L-Lyxose [periplasm] → H+ [cytosol] + L-Lyxose [cytosol]
   Genes: k141_48_212

72. Mannose-6-phosphate transport via phosphate antiport (periplasm) (MAN6Pt6_2pp)
   D-Mannose 6-phosphate [periplasm] + 2 Phosphate [cytosol] → D-Mannose 6-phosphate [cytosol] + 2 Phosphate [periplasm]
   Genes: k141_30_118

73. Methanol reversible transport via diffusion (periplasm) (MEOHtrpp)
   Methanol [periplasm] ⇌ Methanol [cytosol]
   Genes: none (spontaneous)

74. L-methionine transport via ABC system (periplasm) (METabcpp)
   ATP [cytosol] + H2O [cytosol] + L-Methionine [periplasm] → ADP [cytosol] + H+ [cytosol] + L-Methionine [cytosol] + Phosphate [cytosol]
   Genes: k141_24_202 or k141_34_161 or k141_48_8

75. Magnesium transport in via proton symport (periplasm) (MGt2pp)
   H+ [periplasm] + Magnesium [periplasm] → H+ [cytosol] + Magnesium [cytosol]
   Genes: k141_48_33

76. Manganese (Mn+2) transport in via proton symport (periplasm) (MNt2pp)
   H+ [periplasm] + Manganese [periplasm] → H+ [cytosol] + Manganese [cytosol]
   Genes: k141_16_203 or k141_66_17

77. Passive diffusion (M_XYLtpp)
   M-Xylene [periplasm] ⇌ M-Xylene [cytosol]

78. Ammonia transport out via proton antiport (NH4t3pp)
   H+ [periplasm] + Ammonium [cytosol] → H+ [cytosol] + Ammonium [periplasm]
   Genes: k141_35_14

79. Nickel transport out via antiport (periplasm) (NI2t4pp)
   H+ [periplasm] + Potassium [periplasm] + Nickel [cytosol] → H+ [cytosol] + Potassium [cytosol] + Nickel [periplasm]
   Genes: k141_24_241 or k141_38_71 or (k141_24_241 and k141_48_445) or (k141_38_71 and k141_48_445)

80. Phosphatidate transport via ABC system (n-C12:0, periplasm) (PA120abcpp)
   ATP [cytosol] + H2O [cytosol] + 1,2-didodecanoyl-sn-glycerol 3-phosphate [cytosol] → ADP [cytosol] + H+ [cytosol] + 1,2-didodecanoyl-sn-glycerol 3-phosphate [periplasm] + Phosphate [cytosol]
   Genes: k141_30_35

81. Phosphatidate transport via ABC system (n-C14:0, periplasm) (PA140abcpp)
   ATP [cytosol] + H2O [cytosol] + 1,2-ditetradecanoyl-sn-glycerol 3-phosphate [cytosol] → ADP [cytosol] + H+ [cytosol] + 1,2-ditetradecanoyl-sn-glycerol 3-phosphate [periplasm] + Phosphate [cytosol]
   Genes: k141_30_35

82. Phosphatidate transport via ABC system (n-C14:1, periplasm) (PA141abcpp)
   ATP [cytosol] + H2O [cytosol] + 1,2-ditetradec-7-enoyl-sn-glycerol 3-phosphate [cytosol] → ADP [cytosol] + H+ [cytosol] + 1,2-ditetradec-7-enoyl-sn-glycerol 3-phosphate [periplasm] + Phosphate [cytosol]
   Genes: k141_30_35

83. Phosphatidate transport via ABC system (n-C16:0, periplasm) (PA160abcpp)
   ATP [cytosol] + H2O [cytosol] + 1,2-dihexadecanoyl-sn-glycerol 3-phosphate [cytosol] → ADP [cytosol] + H+ [cytosol] + 1,2-dihexadecanoyl-sn-glycerol 3-phosphate [periplasm] + Phosphate [cytosol]
   Genes: k141_30_35

84. Phosphatidate transport via ABC system (n-C16:1, periplasm) (PA161abcpp)
   ATP [cytosol] + H2O [cytosol] + 1,2-dihexadec-9-enoyl-sn-glycerol 3-phosphate [cytosol] → ADP [cytosol] + H+ [cytosol] + 1,2-dihexadec-9-enoyl-sn-glycerol 3-phosphate [periplasm] + Phosphate [cytosol]
   Genes: k141_30_35

85. Phosphatidate transport via ABC system (n-C18:0, periplasm) (PA180abcpp)
   ATP [cytosol] + H2O [cytosol] + 1,2-dioctadecanoyl-sn-glycerol 3-phosphate [cytosol] → ADP [cytosol] + H+ [cytosol] + 1,2-dioctadecanoyl-sn-glycerol 3-phosphate [periplasm] + Phosphate [cytosol]
   Genes: k141_30_35

86. Phosphatidate transport via ABC system (n-C18:1, periplasm) (PA181abcpp)
   ATP [cytosol] + H2O [cytosol] + 1,2-dioctadec-11-enoyl-sn-glycerol 3-phosphate [cytosol] → ADP [cytosol] + H+ [cytosol] + 1,2-dioctadec-11-enoyl-sn-glycerol 3-phosphate [periplasm] + Phosphate [cytosol]
   Genes: k141_30_35

87. Phosphatidylethanolamine transport via ABC system (n-C12:0, periplasm) (PE120abcpp)
   ATP [cytosol] + H2O [cytosol] + Phosphatidylethanolamine (didodecanoyl, n-C12:0) [cytosol] → ADP [cytosol] + H+ [cytosol] + Phosphatidylethanolamine (didodecanoyl, n-C12:0) [periplasm] + Phosphate [cytosol]
   Genes: k141_30_35

88. Phosphatidylethanolamine transport via ABC system (n-C14:0, periplasm) (PE140abcpp)
   ATP [cytosol] + H2O [cytosol] + Phosphatidylethanolamine (ditetradecanoyl, n-C14:0) [cytosol] → ADP [cytosol] + H+ [cytosol] + Phosphatidylethanolamine (ditetradecanoyl, n-C14:0) [periplasm] + Phosphate [cytosol]
   Genes: k141_30_35

89. Phosphatidylethanolamine transport via ABC system (n-C14:1, periplasm) (PE141abcpp)
   ATP [cytosol] + H2O [cytosol] + Phosphatidylethanolamine (ditetradec-7-enoyl, n-C14:1) [cytosol] → ADP [cytosol] + H+ [cytosol] + Phosphatidylethanolamine (ditetradec-7-enoyl, n-C14:1) [periplasm] + Phosphate [cytosol]
   Genes: k141_30_35

90. Phosphatidylethanolamine transport via ABC system (n-C16:0, periplasm) (PE160abcpp)
   ATP [cytosol] + H2O [cytosol] + Phosphatidylethanolamine (dihexadecanoyl, n-C16:0) [cytosol] → ADP [cytosol] + H+ [cytosol] + Phosphatidylethanolamine (dihexadecanoyl, n-C16:0) [periplasm] + Phosphate [cytosol]
   Genes: k141_30_35

91. Phosphatidylethanolamine transport via ABC system (n-C16:1, periplasm) (PE161abcpp)
   ATP [cytosol] + H2O [cytosol] + Phosphatidylethanolamine (dihexadec-9enoyl, n-C16:1) [cytosol] → ADP [cytosol] + H+ [cytosol] + Phosphatidylethanolamine (dihexadec-9enoyl, n-C16:1) [periplasm] + Phosphate [cytosol]
   Genes: k141_30_35

92. Phosphatidylethanolamine transport via ABC system (n-C18:0, periplasm) (PE180abcpp)
   ATP [cytosol] + H2O [cytosol] + Phosphatidylethanolamine (dioctadecanoyl, n-C18:0) [cytosol] → ADP [cytosol] + H+ [cytosol] + Phosphatidylethanolamine (dioctadecanoyl, n-C18:0) [periplasm] + Phosphate [cytosol]
   Genes: k141_30_35

93. Phosphatidylethanolamine transport via ABC system (n-C18:1, periplasm) (PE181abcpp)
   ATP [cytosol] + H2O [cytosol] + Phosphatidylethanolamine (dioctadec-11-enoyl, n-C18:1) [cytosol] → ADP [cytosol] + H+ [cytosol] + Phosphatidylethanolamine (dioctadec-11-enoyl, n-C18:1) [periplasm] + Phosphate [cytosol]
   Genes: k141_30_35

94. Phosphoenolpyruvate phosphate antiporter periplasm (PEPt6pp)
   Phosphoenolpyruvate [periplasm] + Phosphate [cytosol] → Phosphoenolpyruvate [cytosol] + Phosphate [periplasm]
   Genes: k141_30_118

95. N-Acetyl-D-glucosamine transport via PEP:Pyr PTS  (periplasm) (ACGAptspp)
   N-Acetyl-D-glucosamine [periplasm] + Phosphoenolpyruvate [cytosol] → N-Acetyl-D-glucosamine 6-phosphate [cytosol] + Pyruvate [cytosol]
   Genes: k141_54_61 or (k141_54_61 and k141_54_62)

96. N-acetylmuramate transport via PEP:Pyr PTS (periplasm) (ACMUMptspp)
   N-Acetylmuramate [periplasm] + Phosphoenolpyruvate [cytosol] → N-acetylmuramate 6-phosphate [cytosol] + Pyruvate [cytosol]
   Genes: k141_54_61 and k141_54_62

97. Cellobiose transport via PEPPyr PTS (CELBpts)
   Cellobiose [extracellular space] + Phosphoenolpyruvate [cytosol] → 6-Phospho-beta-D-glucosyl-(1,4)-D-glucose [cytosol] + Pyruvate [cytosol]
   Genes: k141_54_62 or (k141_54_61 and k141_54_62)

98. Fructose transport via PEP:Pyr PTS (f6p generating) (periplasm) (FRUpts2pp)
   D-Fructose [periplasm] + Phosphoenolpyruvate [cytosol] → D-Fructose 6-phosphate [cytosol] + Pyruvate [cytosol]
   Genes: k141_54_61 or (k141_54_61 and k141_54_62)

99. D-fructose transport via PEP:Pyr PTS (periplasm) (FRUptspp)
   D-Fructose [periplasm] + Phosphoenolpyruvate [cytosol] → D-Fructose 1-phosphate [cytosol] + Pyruvate [cytosol]
   Genes: k141_54_62 or (k141_54_60 and k141_54_61) or (k141_54_60 and k141_54_61 and k141_54_62)

100. D-glucose transport via PEP:Pyr PTS (periplasm) (GLCptspp)
   D-Glucose [periplasm] + Phosphoenolpyruvate [cytosol] → D-Glucose 6-phosphate [cytosol] + Pyruvate [cytosol]
   Genes: k141_54_61 or (k141_54_61 and k141_54_62)

101. Mannitol transport via PEP:Pyr PTS (periplasm) (MNLptspp)
   D-Mannitol [periplasm] + Phosphoenolpyruvate [cytosol] → D-Mannitol 1-phosphate [cytosol] + Pyruvate [cytosol]
   Genes: (k141_54_60 and k141_54_61) or (k141_54_61 and k141_54_62) or (k141_54_60 and k141_54_61 and k141_54_62)

102. Phosphatidylglycerol transport via ABC system (n-C12:0, periplasm) (PG120abcpp)
   ATP [cytosol] + H2O [cytosol] + Phosphatidylglycerol (didodecanoyl, n-C12:0) [cytosol] → ADP [cytosol] + H+ [cytosol] + Phosphatidylglycerol (didodecanoyl, n-C12:0) [periplasm] + Phosphate [cytosol]
   Genes: k141_30_35

103. Phosphatidylglycerol transport via ABC system (n-C14:0, periplasm) (PG140abcpp)
   ATP [cytosol] + H2O [cytosol] + Phosphatidylglycerol (ditetradecanoyl, n-C14:0) [cytosol] → ADP [cytosol] + H+ [cytosol] + Phosphatidylglycerol (ditetradecanoyl, n-C14:0) [periplasm] + Phosphate [cytosol]
   Genes: k141_30_35

104. Phosphatidylglycerol transport via ABC system (n-C14:1, periplasm) (PG141abcpp)
   ATP [cytosol] + H2O [cytosol] + Phosphatidylglycerol (ditetradec-7-enoyl, n-C14:1) [cytosol] → ADP [cytosol] + H+ [cytosol] + Phosphatidylglycerol (ditetradec-7-enoyl, n-C14:1) [periplasm] + Phosphate [cytosol]
   Genes: k141_30_35

105. Phosphatidylglycerol transport via ABC system (n-C16:0, periplasm) (PG160abcpp)
   ATP [cytosol] + H2O [cytosol] + Phosphatidylglycerol (dihexadecanoyl, n-C16:0) [cytosol] → ADP [cytosol] + H+ [cytosol] + Phosphatidylglycerol (dihexadecanoyl, n-C16:0) [periplasm] + Phosphate [cytosol]
   Genes: k141_30_35

106. Phosphatidylglycerol transport via ABC system (n-C16:1, periplasm) (PG161abcpp)
   ATP [cytosol] + H2O [cytosol] + Phosphatidylglycerol (dihexadec-9-enoyl, n-C16:1) [cytosol] → ADP [cytosol] + H+ [cytosol] + Phosphatidylglycerol (dihexadec-9-enoyl, n-C16:1) [periplasm] + Phosphate [cytosol]
   Genes: k141_30_35

107. Phosphatidylglycerol transport via ABC system (n-C18:0, periplasm) (PG180abcpp)
   ATP [cytosol] + H2O [cytosol] + Phosphatidylglycerol (dioctadecanoyl, n-C18:0) [cytosol] → ADP [cytosol] + H+ [cytosol] + Phosphatidylglycerol (dioctadecanoyl, n-C18:0) [periplasm] + Phosphate [cytosol]
   Genes: k141_30_35

108. Phosphatidylglycerol transport via ABC system (n-C18:1, periplasm) (PG181abcpp)
   ATP [cytosol] + H2O [cytosol] + Phosphatidylglycerol (dioctadec-11-enoyl, n-C18:1) [cytosol] → ADP [cytosol] + H+ [cytosol] + Phosphatidylglycerol (dioctadec-11-enoyl, n-C18:1) [periplasm] + Phosphate [cytosol]
   Genes: k141_30_35

109. Phosphatidylglycerophosphate transport via ABC system (n-C12:0, periplasm) (PGP120abcpp)
   ATP [cytosol] + H2O [cytosol] + Phosphatidylglycerophosphate (didodecanoyl, n-C12:0) [cytosol] → ADP [cytosol] + H+ [cytosol] + Phosphatidylglycerophosphate (didodecanoyl, n-C12:0) [periplasm] + Phosphate [cytosol]
   Genes: k141_30_35

110. Phosphatidylglycerophosphate transport via ABC system (n-C14:0, periplasm) (PGP140abcpp)
   ATP [cytosol] + H2O [cytosol] + Phosphatidylglycerophosphate (ditetradecanoyl, n-C14:0) [cytosol] → ADP [cytosol] + H+ [cytosol] + Phosphatidylglycerophosphate (ditetradecanoyl, n-C14:0) [periplasm] + Phosphate [cytosol]
   Genes: k141_30_35

111. Phosphatidylglycerophosphate transport via ABC system (n-C14:1, periplasm) (PGP141abcpp)
   ATP [cytosol] + H2O [cytosol] + Phosphatidylglycerophosphate (ditetradec-7-enoyl, n-C14:1) [cytosol] → ADP [cytosol] + H+ [cytosol] + Phosphatidylglycerophosphate (ditetradec-7-enoyl, n-C14:1) [periplasm] + Phosphate [cytosol]
   Genes: k141_30_35

112. Phosphatidylglycerophosphate transport via ABC system (n-C16:0, periplasm) (PGP160abcpp)
   ATP [cytosol] + H2O [cytosol] + Phosphatidylglycerophosphate (dihexadecanoyl, n-C16:0) [cytosol] → ADP [cytosol] + H+ [cytosol] + Phosphatidylglycerophosphate (dihexadecanoyl, n-C16:0) [periplasm] + Phosphate [cytosol]
   Genes: k141_30_35

113. Phosphatidylglycerophosphate transport via ABC system (n-C16:1, periplasm) (PGP161abcpp)
   ATP [cytosol] + H2O [cytosol] + Phosphatidylglycerophosphate (dihexadec-9-enoyl, n-C16:1) [cytosol] → ADP [cytosol] + H+ [cytosol] + Phosphatidylglycerophosphate (dihexadec-9-enoyl, n-C16:1) [periplasm] + Phosphate [cytosol]
   Genes: k141_30_35

114. Phosphatidylglycerophosphate transport via ABC system (n-C18:0, periplasm) (PGP180abcpp)
   ATP [cytosol] + H2O [cytosol] + Phosphatidylglycerophosphate (dioctadecanoyl, n-C18:0) [cytosol] → ADP [cytosol] + H+ [cytosol] + Phosphatidylglycerophosphate (dioctadecanoyl, n-C18:0) [periplasm] + Phosphate [cytosol]
   Genes: k141_30_35

115. Phosphatidylglycerophosphate transport via ABC system (n-C18:1, periplasm) (PGP181abcpp)
   ATP [cytosol] + H2O [cytosol] + Phosphatidylglycerophosphate (dioctadec-11-enoyl, n-C18:1) [cytosol] → ADP [cytosol] + H+ [cytosol] + Phosphatidylglycerophosphate (dioctadec-11-enoyl, n-C18:1) [periplasm] + Phosphate [cytosol]
   Genes: k141_30_35

116. Protoheme transport via ABC system  periplasm to cytosol (PHEME2abcpp)
   ATP [cytosol] + H2O [cytosol] + Protoheme [periplasm] → ADP [cytosol] + H+ [cytosol] + Protoheme [cytosol] + Phosphate [cytosol]
   Genes: k141_43_275

117. Phosphate transport in via three Na+ symporter (periplasm) (PIt7ipp)
   3 Sodium [periplasm] + Phosphate [periplasm] → 3 Sodium [cytosol] + Phosphate [cytosol]

118. Inorganic diphosphatase (one proton translocation) (periplasm) (PPA_1pp), EC 3.6.1.1
   H2O [cytosol] + Diphosphate [cytosol] → H+ [periplasm] + 2 Phosphate [cytosol]
   Genes: k141_24_46

119. L-Prolinylglycine (Pro-Gly) transport via ABC system (periplasm) (PROGLYabcpp)
   ATP [cytosol] + H2O [cytosol] + L-Prolinylglycine [periplasm] → ADP [cytosol] + H+ [cytosol] + Phosphate [cytosol] + L-Prolinylglycine [cytosol]
   Genes: k141_43_414

120. Putrescine transport via ABC system (periplasm) (PTRCabcpp), EC 3.6.3.31
   ATP [cytosol] + H2O [cytosol] + Putrescine [periplasm] → ADP [cytosol] + H+ [cytosol] + Phosphate [cytosol] + Putrescine [cytosol]
   Genes: k141_30_114 or k141_54_34

121. P methyltoluene passive diffusion (P_XYLtpp)
   P-methyltoluene [periplasm] → P-methyltoluene [cytosol]

122. R 3 Hydroxy acid transport diffusion C50   periplasm (RHA50tpp)
   3 Hydroxypentanoic acid [periplasm] ⇌ 3 Hydroxypentanoic acid [cytosol]

123. L-rhamnose transport via proton symport (periplasm) (RMNtpp)
   H+ [periplasm] + L-Rhamnose [periplasm] → H+ [cytosol] + L-Rhamnose [cytosol]
   Genes: k141_48_212

124. Salmochelin S4 transport via ABC system periplasm (SALCHS4abcpp)
   ATP [cytosol] + H2O [cytosol] + Salmochelin-S4 [cytosol] → ADP [cytosol] + H+ [cytosol] + Phosphate [cytosol] + Salmochelin-S4 [periplasm]
   Genes: k141_30_35

125. Sulfite transport via ABC system (periplasm) (SO3abcpp)
   ATP [cytosol] + H2O [cytosol] + Sulfite [periplasm] → ADP [cytosol] + H+ [cytosol] + Phosphate [cytosol] + Sulfite [cytosol]
   Genes: k141_24_202 or k141_43_414

126. Spermidine transport via ABC system (periplasm) (SPMDabcpp), EC 3.6.3.31
   ATP [cytosol] + H2O [cytosol] + Spermidine [periplasm] → ADP [cytosol] + H+ [cytosol] + Phosphate [cytosol] + Spermidine [cytosol]
   Genes: k141_54_34

127. Succinate transport via diffusion in (periplasm) (SUCCt1pp)
   Succinate [periplasm] ⇌ Succinate [cytosol]
   Genes: k141_14_55

128. Thymidine transport in via proton symport (periplasm) (THMDt2pp)
   H+ [periplasm] + Thymidine [periplasm] → H+ [cytosol] + Thymidine [cytosol]
   Genes: k141_62_31

129. L-threonine transport via ABC system (periplasm) (THRabcpp)
   ATP [cytosol] + H2O [cytosol] + L-Threonine [periplasm] → ADP [cytosol] + H+ [cytosol] + Phosphate [cytosol] + L-Threonine [cytosol]
   Genes: k141_16_180 or k141_5_19 or (k141_16_180 and k141_5_19)

130. Trinitrotoluene transport via diffusion  periplasm to cytosol  irreversible (TNTtpp)
   2 4 6 Trinitrotoluene [periplasm] → 2 4 6 Trinitrotoluene [cytosol]

131. Toluene transport via diffusion (TOLtpp)
   Toluene [periplasm] → Toluene [cytosol]

132. Tetracycline transport (TTRCYCt2pp)
   H+ [periplasm] + Tetracycline [periplasm] → H+ [cytosol] + Tetracycline [cytosol]

133. Urea transport via facilitate diffusion (periplasm) (UREAtpp)
   Urea [periplasm] ⇌ Urea [cytosol]

134. Uridine transport in via proton symport (periplasm) (URIt2pp)
   H+ [periplasm] + Uridine [periplasm] → H+ [cytosol] + Uridine [cytosol]
   Genes: k141_62_31

135. L-valine transport via ABC system (periplasm) (VALabcpp)
   ATP [cytosol] + H2O [cytosol] + L-Valine [periplasm] → ADP [cytosol] + H+ [cytosol] + Phosphate [cytosol] + L-Valine [cytosol]
   Genes: k141_16_180 or k141_34_161 or k141_5_19 or (k141_16_180 and k141_5_19) or (k141_30_110 and k141_5_19)

136. Xanthosine transport via proton symport (periplasm) (XTSNt2rpp)
   H+ [periplasm] + Xanthosine [periplasm] → H+ [cytosol] + Xanthosine [cytosol]
   Genes: k141_62_31

137. D-xylose transport in via proton symport (periplasm) (XYLt2pp)
   H+ [periplasm] + D-Xylose [periplasm] → H+ [cytosol] + D-Xylose [cytosol]
   Genes: k141_43_125

138. Zinc transport out via antiport (periplasm) (ZN2t4pp)
   H+ [periplasm] + Potassium [periplasm] + Zinc [cytosol] → H+ [cytosol] + Potassium [cytosol] + Zinc [periplasm]
   Genes: k141_24_241 or k141_38_71 or (k141_24_241 and k141_48_445) or (k141_38_71 and k141_48_445)

139. L-arabinose transport via ABC system (periplasm) (ARBabcpp), EC 3.6.3.17
   L-Arabinose [periplasm] + ATP [cytosol] + H2O [cytosol] → ADP [cytosol] + L-Arabinose [cytosol] + H+ [cytosol] + Phosphate [cytosol]
   Genes: k141_30_110

140. L-arabinose transport via proton antiport (periplasm) (ARBt3ipp)
   L-Arabinose [cytosol] + H+ [periplasm] → L-Arabinose [periplasm] + H+ [cytosol]
   Genes: k141_34_169

141. L-arabinose transport via proton symport (periplasm) (ARBt2rpp)
   L-Arabinose [periplasm] + H+ [periplasm] → L-Arabinose [cytosol] + H+ [cytosol]
   Genes: k141_35_19 or k141_43_125

142. Chromate transport via ABC system (periplasm) (CRO4abcpp)
   ATP [cytosol] + Chromate [periplasm] + H2O [cytosol] → ADP [cytosol] + Chromate [cytosol] + H+ [cytosol] + Phosphate [cytosol]
   Genes: k141_24_202 or k141_43_414

143. Chromate transport out via proton antiport (cytoplasm to periplasm) (CRO4t3pp)
   Chromate [cytosol] + H+ [periplasm] → Chromate [periplasm] + H+ [cytosol]
   Genes: k141_44_12 and k141_44_13

144. L-cysteine export via ABC system (cytoplasm to periplasm) (CYSabc2pp), EC 3.6.3.21
   ATP [cytosol] + L-Cysteine [cytosol] + H2O [cytosol] → ADP [cytosol] + L-Cysteine [periplasm] + H+ [cytosol] + Phosphate [cytosol]
   Genes: k141_30_35

145. L-cysteine uptake via ABC system (periplasm) (CYSabcpp), EC 3.6.3.21
   ATP [cytosol] + L-Cysteine [periplasm] + H2O [cytosol] → ADP [cytosol] + L-Cysteine [cytosol] + H+ [cytosol] + Phosphate [cytosol]
   Genes: k141_48_8

146. L-cysteine export via facilitated transport (CYStpp)
   L-Cysteine [cytosol] → L-Cysteine [periplasm]
   Genes: k141_24_208

147. D-arabinose transport via ABC system (periplasm) (DARBabcpp)
   D Arabinose [periplasm] + ATP [cytosol] + H2O [cytosol] → ADP [cytosol] + D Arabinose [cytosol] + H+ [cytosol] + Phosphate [cytosol]
   Genes: k141_30_110

148. D-arabinose transport via proton antiport (periplasm) (DARBt3ipp)
   D Arabinose [cytosol] + H+ [periplasm] → D Arabinose [periplasm] + H+ [cytosol]
   Genes: k141_34_169

149. D-arabinose transport via proton symport (periplasm) (DARBt2rpp)
   D Arabinose [periplasm] + H+ [periplasm] → D Arabinose [cytosol] + H+ [cytosol]
   Genes: k141_35_19 or k141_43_125

150. Iron (II) transport via ABC system (GTP) (periplasm) (FE2Gabcpp)
   Fe2+ [periplasm] + GTP [cytosol] + H2O [cytosol] → Fe2+ [cytosol] + GDP [cytosol] + H+ [cytosol] + Phosphate [cytosol]
   Genes: k141_54_44

151. Iron(II) transport out via antiport (periplasm) (FE2t4pp)
   Fe2+ [cytosol] + H+ [periplasm] + Potassium [periplasm] → Fe2+ [periplasm] + H+ [cytosol] + Potassium [cytosol]
   Genes: k141_24_241 or k141_38_71 or (k141_24_241 and k141_48_445) or (k141_38_71 and k141_48_445)

152. Formate transport via proton symport (uptake only, periplasm) (FORt2pp)
   Formate [periplasm] + H+ [periplasm] → Formate [cytosol] + H+ [cytosol]
   Genes: k141_24_169

153. Formate transport via diffusion (cytoplasm to periplasm) (FORtppi)
   Formate [cytosol] → Formate [periplasm]
   Genes: k141_24_169

154. Glycine betaine transport via ABC system (periplasm) (GLYBabcpp)
   ATP [cytosol] + Glycine betaine [periplasm] + H2O [cytosol] → ADP [cytosol] + Glycine betaine [cytosol] + H+ [cytosol] + Phosphate [cytosol]
   Genes: k141_48_76 or k141_54_34 or k141_5_19

155. Glycine betaine transport via proton antiport (periplasm) (GLYBt3pp)
   Glycine betaine [cytosol] + H+ [periplasm] → Glycine betaine [periplasm] + H+ [cytosol]

156. Glycine transport in via sodium symport (periplasm) (GLYt4pp)
   Glycine [periplasm] + Sodium [periplasm] → Glycine [cytosol] + Sodium [cytosol]
   Genes: k141_43_153

157. Glycine transport via facillitated diffusion (GLYtpp)
   Glycine [cytosol] ⇌ Glycine [periplasm]

158. Melibiose transport in via symport (periplasm) (MELIBt2pp)
   H+ [periplasm] + Melibiose [periplasm] → H+ [cytosol] + Melibiose [cytosol]

159. Melibiose transport in via antiport (periplasm) (MELIBt3ipp)
   H+ [periplasm] + Melibiose [cytosol] → H+ [cytosol] + Melibiose [periplasm]
   Genes: k141_34_169

Genes: k141_48_157, k141_30_118, k141_54_61, k141_54_62, k141_62_31, k141_43_414, k141_5_19, k141_16_180, k141_43_153, k141_30_110, k141_35_19, k141_43_125, k141_34_169, k141_34_161, k141_54_34, k141_14_55, k141_17_9, k141_24_241, k141_38_71, k141_48_445, k141_48_76, k141_24_202, k141_44_12, k141_44_13, k141_38_93, k141_16_143, k141_16_203, k141_30_35, k141_48_8, k141_24_208, k141_16_73, k141_17_50, k141_54_44, k141_24_169, k141_54_60, k141_48_175, k141_43_117, k141_43_118, k141_43_119, k141_16_120, k141_54_47, k141_48_212, k141_48_33, k141_66_17, k141_35_14, k141_43_275, k141_24_46, k141_30_114